Metabolic pathways - Mycobacterium sp. KMS (part 7 of 9)
KEGG pathway mkm01100
Organism: Mycobacterium sp. KMS (Prokaryotes > Bacteria > Actinomycetota > Mycobacterium)
Projected from a reference pathway through KEGG orthologs, so not all of it need apply to this organism.

[Further reactions]
(S)-3-Hydroxyisobutyrate <=> (S)-Methylmalonate semialdehyde. (S)-3-Hydroxyisobutyrate + NAD+ <=> (S)-Methylmalonate semialdehyde + NADH + H+ (R05066, EC 1.1.1.31). Catalysed by 3-hydroxyisobutyrate dehydrogenase: Mkms_1078, Mkms_3768.
(S)-Methylmalonate semialdehyde <=> Propanoyl-CoA. (S)-Methylmalonate semialdehyde + CoA + NAD+ <=> Propanoyl-CoA + CO2 + NADH + H+ (R00935, EC 1.2.1.27). Catalysed by malonate-semialdehyde dehydrogenase (acetylating) / methylmalonate-semialdehyde dehydrogenase: Mkms_0358, Mkms_1080.
(S)-Methylmalonate semialdehyde <=> Methylmalonate. (S)-Methylmalonate semialdehyde + NAD+ + H2O <=> Methylmalonate + NADH + H+ (R03869, EC 1.2.1.3). Catalysed by aldehyde dehydrogenase (NAD+): Mkms_0099, Mkms_0227, Mkms_0317, Mkms_1828, Mkms_2054, Mkms_2587, Mkms_3749, Mkms_4482, Mkms_4666.
(S)-Methylmalonate semialdehyde <=> L-3-Aminoisobutanoate. L-3-Aminoisobutanoate + 2-Oxoglutarate <=> (S)-Methylmalonate semialdehyde + L-Glutamate (R04188, EC 2.6.1.22). Catalysed by 4-aminobutyrate aminotransferase / (S)-3-amino-2-methylpropionate transaminase / 5-aminovalerate transaminase: Mkms_2321.
2-Methylpropanoyl-CoA <=> [Dihydrolipoyllysine-residue (2-methylpropanoyl)transferase] S-(2-methylpropanoyl)dihydrolipoyllysine. 2-Methylpropanoyl-CoA + Enzyme N6-(dihydrolipoyl)lysine <=> CoA + [Dihydrolipoyllysine-residue (2-methylpropanoyl)transferase] S-(2-methylpropanoyl)dihydrolipoyllysine (R02662, EC 2.3.1.168). Catalysed by 2-oxoisovalerate dehydrogenase E2 component (dihydrolipoyl transacylase): Mkms_3697.
D-Phenylalanine <=> Phenylpyruvate. D-Phenylalanine + H2O + Quinone <=> Phenylpyruvate + Ammonia + Hydroquinone (R01374, EC 1.4.5.1). Catalysed by D-amino-acid dehydrogenase: Mkms_5323.
2-Phenylacetamide <=> Phenylacetic acid. 2-Phenylacetamide + H2O <=> Phenylacetic acid + Ammonia (R02540, EC 3.5.1.4). Catalysed by amidase: Mkms_2041, Mkms_2749, Mkms_3514, Mkms_5239, Mkms_5382.
L-Phenylalanine <=> 2-Phenylacetamide. L-Phenylalanine + Oxygen <=> 2-Phenylacetamide + CO2 (R00698, EC 1.11.1.21). Catalysed by catalase-peroxidase: Mkms_2727.
4-Hydroxyphenylacetate <=> 3,4-Dihydroxyphenylacetate. 4-Hydroxyphenylacetate + Oxygen + NADH + H+ <=> 3,4-Dihydroxyphenylacetate + NAD+ + H2O (R02698, EC 1.14.14.9). Catalysed by 4-hydroxyphenylacetate 3-monooxygenase: Mkms_2661; 4-hydroxyphenylacetate 3-monooxygenase: Mkms_2649.
4-Coumaryl alcohol <=> p-Hydroxyphenyl lignin (R04007, EC 1.11.1.21). Catalysed by catalase-peroxidase: Mkms_2727.
Coniferyl alcohol <=> Guaiacyl lignin (R02596, EC 1.11.1.21). Catalysed by catalase-peroxidase: Mkms_2727.
Sinapyl alcohol <=> Syringyl lignin (R03919, EC 1.11.1.21). Catalysed by catalase-peroxidase: Mkms_2727.
Itaconate <=> Itaconyl-CoA. ATP + Itaconate + CoA <=> ADP + Orthophosphate + Itaconyl-CoA (R02404, EC 6.2.1.5). Catalysed by succinyl-CoA synthetase alpha subunit: Mkms_4412; succinyl-CoA synthetase beta subunit: Mkms_4413.
Itaconate <=> Itaconyl-CoA. Succinyl-CoA + Itaconate <=> Succinate + Itaconyl-CoA (R02407, EC 2.8.3.-). Catalysed by itaconate CoA-transferase: Mkms_3815.
D-Fructose 6-phosphate <=> D-Fructose 1,6-bisphosphate. Diphosphate + D-Fructose 6-phosphate <=> Orthophosphate + D-Fructose 1,6-bisphosphate (R00764, EC 2.7.1.90). Catalysed by ATP-dependent phosphofructokinase / diphosphate-dependent phosphofructokinase: Mkms_1938.
GTP <=> GMP. GTP + H2O <=> GMP + Diphosphate (R00426, EC 3.6.1.9). Catalysed by nucleoside triphosphate diphosphatase: Mkms_4330.
GTP <=> Guanosine 3'-diphosphate 5'-triphosphate. ATP + GTP <=> AMP + Guanosine 3'-diphosphate 5'-triphosphate (R00429, EC 2.7.6.5). Catalysed by GTP diphosphokinase / guanosine-3',5'-bis(diphosphate) 3'-diphosphatase: Mkms_2327.
Guanosine 3'-diphosphate 5'-triphosphate <=> Guanosine 3',5'-bis(diphosphate). Guanosine 3'-diphosphate 5'-triphosphate + H2O <=> Guanosine 3',5'-bis(diphosphate) + Orthophosphate (R03409, EC 3.6.1.11, 3.6.1.40). Catalysed by exopolyphosphatase / guanosine-5'-triphosphate,3'-diphosphate pyrophosphatase: Mkms_0677, Mkms_4323.
Guanosine 3',5'-bis(diphosphate) <=> GDP. Guanosine 3',5'-bis(diphosphate) + H2O <=> GDP + Diphosphate (R00336, EC 3.1.7.2). Catalysed by GTP diphosphokinase / guanosine-3',5'-bis(diphosphate) 3'-diphosphatase: Mkms_2327.
GDP <=> GTP. GTP + Pyruvate <=> GDP + Phosphoenolpyruvate (R00430, EC 2.7.1.40). Catalysed by pyruvate kinase: Mkms_0392, Mkms_3101.
GTP <=> 3',5'-Cyclic GMP. GTP <=> 3',5'-Cyclic GMP + Diphosphate (R00434, EC 4.6.1.1). Catalysed by adenylate cyclase: Mkms_1253, Mkms_1566, Mkms_3084, Mkms_3904, Mkms_4023, Mkms_4168, Mkms_4881, Mkms_5688, Mkms_5737.
Guanosine <=> Guanine. Guanosine + H2O <=> Guanine + D-Ribose (R01677, EC 3.2.2.1). Catalysed by purine nucleosidase: Mkms_1195.
Guanine <=> GMP. GMP + Diphosphate <=> Guanine + 5-Phospho-alpha-D-ribose 1-diphosphate (R01229, EC 2.4.2.8). Catalysed by hypoxanthine phosphoribosyltransferase: Mkms_4861.
Xanthosine <=> Xanthine. Xanthosine + H2O <=> Xanthine + D-Ribose (R02143, EC 3.2.2.1). Catalysed by purine nucleosidase: Mkms_1195.
Xanthine <=> Xanthosine 5'-phosphate. Xanthosine 5'-phosphate + Diphosphate <=> Xanthine + 5-Phospho-alpha-D-ribose 1-diphosphate (R02142, EC 2.4.2.8). Catalysed by hypoxanthine phosphoribosyltransferase: Mkms_4861.
Xanthosine 5'-phosphate <=> Xanthosine. Xanthosine 5'-phosphate + H2O <=> Xanthosine + Orthophosphate (R02719, EC 3.1.3.5). Catalysed by 5'-nucleotidase: Mkms_2021.
Xanthosine <=> Xanthine. Xanthosine + Orthophosphate <=> Xanthine + alpha-D-Ribose 1-phosphate (R02297, EC 2.4.2.1). Catalysed by purine-nucleoside phosphorylase: Mkms_1261.
1,7-Dimethylxanthine <=> 5-Acetylamino-6-formylamino-3-methyluracil (R07940, EC 2.3.1.5). Catalysed by arylamine N-acetyltransferase: Mkms_0221.
dGTP <=> dGMP. dGTP + H2O <=> dGMP + Diphosphate (R01855, EC 3.6.1.-). Catalysed by XTP/dITP diphosphohydrolase: Mkms_3917.
dGTP <=> Deoxyguanosine. dGTP + H2O <=> Deoxyguanosine + Triphosphate (R01856, EC 3.1.5.1). Catalysed by dGTPase: Mkms_3506.
Deoxyguanosine <=> dGMP. dGMP + H2O <=> Deoxyguanosine + Orthophosphate (R01968, EC 3.1.3.5). Catalysed by 5'-nucleotidase: Mkms_2021.
Deoxyguanosine <=> Guanine. Deoxyguanosine + Orthophosphate <=> Guanine + 2-Deoxy-D-ribose 1-phosphate (R01969, EC 2.4.2.1). Catalysed by purine-nucleoside phosphorylase: Mkms_1261.
Dihydrofolate <=> Folate. Dihydrofolate + NAD+ <=> Folate + NADH + H+ (R02235, EC 1.5.1.3). Catalysed by dihydrofolate reductase: Mkms_2159.
Folate <=> Tetrahydrofolate. Tetrahydrofolate + 2 NAD+ <=> Folate + 2 NADH + 2 H+ (R00937, EC 1.5.1.3). Catalysed by dihydrofolate reductase: Mkms_2159.
Folinic acid <=> 5,10-Methenyltetrahydrofolate. ATP + Folinic acid + H+ <=> ADP + Orthophosphate + 5,10-Methenyltetrahydrofolate (R02301, EC 6.3.3.2). Catalysed by 5-formyltetrahydrofolate cyclo-ligase: Mkms_4377.
Tetrahydrofolate <=> 10-Formyltetrahydrofolate. L-Methionyl-tRNA + 10-Formyltetrahydrofolate <=> Tetrahydrofolate + N-Formylmethionyl-tRNA (R03940, EC 2.1.2.9). Catalysed by methionyl-tRNA formyltransferase: Mkms_2430.
Tetrahydrofolate <=> 5,10-Methenyltetrahydrofolate. 5'-Phosphoribosylglycinamide + 5,10-Methenyltetrahydrofolate + H2O <=> 5'-Phosphoribosyl-N-formylglycinamide + Tetrahydrofolate (R04326, EC 2.1.2.2). Catalysed by phosphoribosylglycinamide formyltransferase 1: Mkms_4406.
Folate <=> Tetrahydrofolate. Tetrahydrofolate + 2 NADP+ <=> Folate + 2 NADPH + 2 H+ (R00940, EC 1.5.1.3). Catalysed by dihydrofolate reductase: Mkms_2159.
Dihydrofolate <=> Folate. Dihydrofolate + NADP+ <=> Folate + NADPH + H+ (R02236, EC 1.5.1.3). Catalysed by dihydrofolate reductase: Mkms_2159.
L-Methionine <=> Methanethiol. O-Acetyl-L-homoserine + Methanethiol <=> L-Methionine + Acetate (R00651, EC 2.5.1.49). Catalysed by O-acetylhomoserine (thiol)-lyase: Mkms_1225.
Methanethiol <=> Hydrogen sulfide. Methanethiol + Oxygen + H2O <=> Hydrogen sulfide + Formaldehyde + Hydrogen peroxide (R01851, EC 1.8.3.4). Catalysed by methanethiol oxidase: Mkms_0509.
Thiosulfate <=> Sulfite. Thiosulfate + Cyanide ion <=> Sulfite + Thiocyanate (R01931, EC 2.8.1.1). Catalysed by thiosulfate/3-mercaptopyruvate sulfurtransferase: Mkms_1308, Mkms_2568, Mkms_4616, Mkms_4806.
Adenylyl sulfate <=> P1,P4-Bis(5'-adenosyl)tetraphosphate. Adenylyl sulfate + ATP <=> Sulfate + P1,P4-Bis(5'-adenosyl)tetraphosphate (R01618, EC 2.7.7.53). Catalysed by ATP adenylyltransferase: Mkms_2290.
AMP <=> Adenosine. ATP + Adenosine <=> ADP + AMP (R00185, EC 2.7.1.20). Catalysed by adenosine kinase: Mkms_3362.
Adenosine <=> Adenine. Adenosine + H2O <=> Adenine + D-Ribose (R01245, EC 3.2.2.1). Catalysed by purine nucleosidase: Mkms_1195.
Adenosine <=> Adenine. Adenosine + Orthophosphate <=> Adenine + alpha-D-Ribose 1-phosphate (R01561, EC 2.4.2.1). Catalysed by purine-nucleoside phosphorylase: Mkms_1261; purine-nucleoside/S-methyl-5'-thioadenosine phosphorylase / adenosine deaminase: Mkms_3314.
AMP <=> Adenine. AMP + Diphosphate <=> Adenine + 5-Phospho-alpha-D-ribose 1-diphosphate (R00190, EC 2.4.2.7). Catalysed by adenine phosphoribosyltransferase: Mkms_2326.
P1,P4-Bis(5'-adenosyl)tetraphosphate <=> ADP. ADP + ATP <=> Orthophosphate + P1,P4-Bis(5'-adenosyl)tetraphosphate (R00126, EC 2.7.7.53). Catalysed by ATP adenylyltransferase: Mkms_2290.
ATP <=> AMP. ATP + H2O <=> AMP + Diphosphate (R00087, EC 3.6.1.9). Catalysed by nucleoside triphosphate diphosphatase: Mkms_4330.
ATP <=> 3',5'-Cyclic AMP. ATP <=> 3',5'-Cyclic AMP + Diphosphate (R00089, EC 4.6.1.1). Catalysed by adenylate cyclase: Mkms_1253, Mkms_1566, Mkms_3084, Mkms_3904, Mkms_4023, Mkms_4168, Mkms_4881, Mkms_5688, Mkms_5737.
dATP <=> dADP. dATP + Pyruvate <=> dADP + Phosphoenolpyruvate (R01138, EC 2.7.1.40). Catalysed by pyruvate kinase: Mkms_0392, Mkms_3101.
dADP <=> dAMP. ATP + dAMP <=> ADP + dADP (R01547, EC 2.7.4.3). Catalysed by adenylate kinase: Mkms_1063.
dAMP <=> Deoxyadenosine. dAMP + H2O <=> Deoxyadenosine + Orthophosphate (R02088, EC 3.1.3.5). Catalysed by 5'-nucleotidase: Mkms_2021.
Deoxyadenosine <=> Deoxyinosine. Deoxyadenosine + H2O <=> Deoxyinosine + Ammonia (R02556, EC 3.5.4.4). Catalysed by adenosine deaminase: Mkms_1250.
Deoxyadenosine <=> Adenine. Deoxyadenosine + Orthophosphate <=> Adenine + 2-Deoxy-D-ribose 1-phosphate (R02557, EC 2.4.2.1). Catalysed by purine-nucleoside phosphorylase: Mkms_1261.
Dimethyl sulfone <=> Methanesulfonic acid. Dimethyl sulfone + 2 Reduced FMN + 2 Oxygen <=> Methanesulfonic acid + Formaldehyde + 2 FMN + 2 H2O (R10203, EC 1.14.14.35). Catalysed by dimethylsulfone monooxygenase: Mkms_4409.
Methanesulfonic acid <=> Sulfite. Methanesulfonic acid + Reduced FMN + Oxygen <=> FMN + Sulfite + H2O + Formaldehyde (R10206, EC 1.14.14.34, 1.14.14.5). Catalysed by FMN reductase: Mkms_3853, Mkms_4988; alkanesulfonate monooxygenase: Mkms_0907, Mkms_3571, Mkms_3572.
Methanethiol <=> Dimethyl sulfide. S-Adenosyl-L-methionine + Methanethiol <=> S-Adenosyl-L-homocysteine + Dimethyl sulfide (R11546, EC 2.1.1.334). Catalysed by methanethiol S-methyltransferase: Mkms_3549.
Cob(I)yrinate a,c diamide <=> Adenosyl cobyrinate a,c diamide. Cob(I)yrinate a,c diamide + ATP <=> Adenosyl cobyrinate a,c diamide + Triphosphate (R05220, EC 2.5.1.17). Catalysed by cob(I)alamin adenosyltransferase: Mkms_3947; cob(I)alamin adenosyltransferase: Mkms_2118.
1-(5'-Phosphoribosyl)-5-amino-4-imidazolecarboxamide <=> 5-Amino-4-imidazolecarboxyamide. 1-(5'-Phosphoribosyl)-5-amino-4-imidazolecarboxamide + Diphosphate <=> 5-Amino-4-imidazolecarboxyamide + 5-Phospho-alpha-D-ribose 1-diphosphate (R04378, EC 2.4.2.7). Catalysed by adenine phosphoribosyltransferase: Mkms_2326.
Inosine <=> Hypoxanthine. Inosine + H2O <=> Hypoxanthine + D-Ribose (R01770, EC 3.2.2.1). Catalysed by purine nucleosidase: Mkms_1195.
Hypoxanthine <=> Deoxyinosine. Deoxyinosine + Orthophosphate <=> Hypoxanthine + 2-Deoxy-D-ribose 1-phosphate (R02748, EC 2.4.2.1). Catalysed by purine-nucleoside phosphorylase: Mkms_1261.
IMP <=> Hypoxanthine. IMP + Diphosphate <=> Hypoxanthine + 5-Phospho-alpha-D-ribose 1-diphosphate (R01132, EC 2.4.2.8). Catalysed by hypoxanthine phosphoribosyltransferase: Mkms_4861.
IMP <=> GMP. IMP + Ammonia + NADP+ <=> GMP + NADPH + H+ (R01134, EC 1.7.1.7). Catalysed by GMP reductase: Mkms_2857.
Dimethylallyl diphosphate <=> tRNA containing 6-isopentenyladenosine. Dimethylallyl diphosphate + tRNA adenine <=> Diphosphate + tRNA containing 6-isopentenyladenosine (R01122, EC 2.5.1.75). Catalysed by tRNA dimethylallyltransferase: Mkms_2208.
3-Methyl-2-oxobutanoic acid <=> L-Valine. L-Valine + Pyruvate <=> 3-Methyl-2-oxobutanoic acid + L-Alanine (R01215, EC 2.6.1.66). Catalysed by alanine-synthesizing transaminase: Mkms_0451.
3-Methyl-2-oxobutanoic acid <=> [Dihydrolipoyllysine-residue (2-methylpropanoyl)transferase] S-(2-methylpropanoyl)dihydrolipoyllysine. 3-Methyl-2-oxobutanoic acid + Enzyme N6-(lipoyl)lysine <=> [Dihydrolipoyllysine-residue (2-methylpropanoyl)transferase] S-(2-methylpropanoyl)dihydrolipoyllysine + CO2 (R01701, EC 1.2.4.4). Catalysed by 2-oxoisovalerate dehydrogenase E1 component subunit alpha: Mkms_3699; 2-oxoisovalerate dehydrogenase E1 component subunit beta: Mkms_3698; 2-oxoisovalerate dehydrogenase E1 component: Mkms_2022.
2-Oxobutanoate <=> 2-(alpha-Hydroxypropyl)thiamine diphosphate. 2-Oxobutanoate + Thiamin diphosphate <=> 2-(alpha-Hydroxypropyl)thiamine diphosphate + CO2 (R10996, EC 1.2.4.4). Catalysed by 2-oxoisovalerate dehydrogenase E1 component subunit alpha: Mkms_3699; 2-oxoisovalerate dehydrogenase E1 component subunit beta: Mkms_3698; 2-oxoisovalerate dehydrogenase E1 component: Mkms_2022.
2-(alpha-Hydroxypropyl)thiamine diphosphate <=> Enzyme N6-(S-propyldihydrolipoyl)lysine. 2-(alpha-Hydroxypropyl)thiamine diphosphate + Enzyme N6-(lipoyl)lysine <=> Enzyme N6-(S-propyldihydrolipoyl)lysine + Thiamin diphosphate (R10997, EC 1.2.4.4). Catalysed by 2-oxoisovalerate dehydrogenase E1 component subunit alpha: Mkms_3699; 2-oxoisovalerate dehydrogenase E1 component subunit beta: Mkms_3698; 2-oxoisovalerate dehydrogenase E1 component: Mkms_2022.
(S)-3-Methyl-2-oxopentanoic acid <=> [Dihydrolipoyllysine-residue (2-methylpropanoyl)transferase] S-(2-methylbutanoyl)dihydrolipoyllysine. (S)-3-Methyl-2-oxopentanoic acid + Enzyme N6-(lipoyl)lysine <=> [Dihydrolipoyllysine-residue (2-methylpropanoyl)transferase] S-(2-methylbutanoyl)dihydrolipoyllysine + CO2 (R04225, EC 1.2.4.4). Catalysed by 2-oxoisovalerate dehydrogenase E1 component subunit alpha: Mkms_3699; 2-oxoisovalerate dehydrogenase E1 component subunit beta: Mkms_3698; 2-oxoisovalerate dehydrogenase E1 component: Mkms_2022.
(S)-2-Methylbutanoyl-CoA <=> [Dihydrolipoyllysine-residue (2-methylpropanoyl)transferase] S-(2-methylbutanoyl)dihydrolipoyllysine. (S)-2-Methylbutanoyl-CoA + Enzyme N6-(dihydrolipoyl)lysine <=> CoA + [Dihydrolipoyllysine-residue (2-methylpropanoyl)transferase] S-(2-methylbutanoyl)dihydrolipoyllysine (R03174, EC 2.3.1.168). Catalysed by 2-oxoisovalerate dehydrogenase E2 component (dihydrolipoyl transacylase): Mkms_3697.
D-Fructose <=> D-Fructose 6-phosphate. ATP + D-Fructose <=> ADP + D-Fructose 6-phosphate (R00760, EC 2.7.1.4). Catalysed by fructokinase: Mkms_4446.
D-Fructose 1-phosphate <=> Glycerone phosphate. D-Fructose 1-phosphate <=> Glycerone phosphate + D-Glyceraldehyde (R02568, EC 4.1.2.13). Catalysed by fructose-bisphosphate aldolase, class I: Mkms_2748; fructose-bisphosphate aldolase, class II: Mkms_0514.
D-Fructose 1-phosphate <=> D-Fructose 1,6-bisphosphate. ATP + D-Fructose 1-phosphate <=> ADP + D-Fructose 1,6-bisphosphate (R13203, EC 2.7.1.56). Catalysed by 1-phosphofructokinase: Mkms_0090.
D-Fructose <=> D-Fructose 1-phosphate. Protein N(pi)-phospho-L-histidine + D-Fructose <=> Protein histidine + D-Fructose 1-phosphate (R03232, EC 2.7.1.202). Catalysed by fructose PTS system EIIBC or EIIC component: Mkms_0089.
alpha-D-Glucose <=> beta-D-Glucose (R01602, EC 5.1.3.3). Catalysed by aldose 1-epimerase: Mkms_0480.
beta-D-Glucose <=> beta-D-Glucose 6-phosphate. ATP + beta-D-Glucose <=> ADP + beta-D-Glucose 6-phosphate (R01600, EC 2.7.1.2). Catalysed by glucokinase: Mkms_0983.
beta-D-Glucose <=> beta-D-Glucose 6-phosphate. Polyphosphate + beta-D-Glucose <=> Polyphosphate + beta-D-Glucose 6-phosphate (R02187, EC 2.7.1.63). Catalysed by polyphosphate glucokinase: Mkms_2232.
CTP <=> CMP. CTP + H2O <=> CMP + Diphosphate (R00515, EC 3.6.1.9, 3.6.1.-). Catalysed by nucleoside triphosphate diphosphatase: Mkms_4330; nucleoside triphosphate pyrophosphatase: Mkms_1309.
CMP <=> Cytidine. CMP + H2O <=> Cytidine + Orthophosphate (R00511, EC 3.1.3.5). Catalysed by 5'-nucleotidase: Mkms_2021.
Cytidine <=> Uridine. Cytidine + H2O <=> Uridine + Ammonia (R01878, EC 3.5.4.5). Catalysed by cytidine deaminase: Mkms_1248.
Uracil <=> Cytosine. Cytosine + H2O <=> Uracil + Ammonia (R00974, EC 3.5.4.1). Catalysed by cytosine/creatinine deaminase: Mkms_3674.
CDP <=> CMP. ATP + CMP <=> ADP + CDP (R00512, EC 2.7.4.25). Catalysed by CMP/dCMP kinase: Mkms_2972.
dCTP <=> dUTP. dCTP + H2O <=> dUTP + Ammonia (R02325, EC 3.5.4.13). Catalysed by dCTP deaminase: Mkms_0440.
dUDP <=> dUMP. ATP + dUMP <=> ADP + dUDP (R02098, EC 2.7.4.9). Catalysed by dTMP kinase: Mkms_1364.
Cadaverine <=> 5-Aminopentanal. Cadaverine + H2O + Oxygen <=> 5-Aminopentanal + Ammonia + Hydrogen peroxide (R06740, EC 1.4.3.21). Catalysed by primary-amine oxidase: Mkms_2046.
L-Serine <=> L-Cysteine. L-Serine + Hydrogen sulfide <=> L-Cysteine + H2O (R00891, EC 4.2.1.22). Catalysed by cystathionine beta-synthase: Mkms_4224.
L-Serine <=> 5,10-Methylenetetrahydromethanopterin. L-Serine + 5,6,7,8-Tetrahydromethanopterin <=> 5,10-Methylenetetrahydromethanopterin + Glycine + H2O (R09099, EC 2.1.2.1). Catalysed by glycine hydroxymethyltransferase: Mkms_4206.
D-Glycerate <=> 2-Hydroxy-3-oxopropanoate. D-Glycerate + NAD+ <=> 2-Hydroxy-3-oxopropanoate + NADH + H+ (R01745, EC 1.1.1.60). Catalysed by 2-hydroxy-3-oxopropionate reductase: Mkms_5436.
D-Glycerate <=> 2-Hydroxy-3-oxopropanoate. D-Glycerate + NADP+ <=> 2-Hydroxy-3-oxopropanoate + NADPH + H+ (R01747, EC 1.1.1.60). Catalysed by 2-hydroxy-3-oxopropionate reductase: Mkms_5436.
Chitobiose <=> N-Acetyl-D-glucosamine. Chitobiose + H2O <=> 2 N-Acetyl-D-glucosamine (R00022, EC 3.2.1.52). Catalysed by beta-N-acetylhexosaminidase: Mkms_0239.
Uroporphyrinogen I <=> Coproporphyrinogen I. Uroporphyrinogen I <=> Coproporphyrinogen I + 4 CO2 (R04972, EC 4.1.1.37). Catalysed by uroporphyrinogen decarboxylase: Mkms_2258.
Protoporphyrin <=> Magnesium protoporphyrin. ATP + Protoporphyrin + Magnesium cation + H2O <=> ADP + Orthophosphate + Magnesium protoporphyrin + 2 H+ (R03877, EC 6.6.1.1). Catalysed by magnesium chelatase subunit D: Mkms_2117; magnesium chelatase subunit I: Mkms_4400.
Heme <=> Heme O. Heme + H2O + trans,trans-Farnesyl diphosphate <=> Heme O + Diphosphate (R07411, EC 2.5.1.141). Catalysed by heme o synthase: Mkms_2461.
Heme O <=> Heme A. Heme O + H2O + 2 Acceptor <=> Heme A + 2 Reduced acceptor (R07412, EC 1.17.99.9). Catalysed by heme a synthase: Mkms_2474.
Hydroxyproline <=> L-1-Pyrroline-3-hydroxy-5-carboxylate. Hydroxyproline + NAD+ <=> L-1-Pyrroline-3-hydroxy-5-carboxylate + NADH + H+ (R03291, EC 1.5.1.2). Catalysed by pyrroline-5-carboxylate reductase: Mkms_0681.
Hydroxyproline <=> L-1-Pyrroline-3-hydroxy-5-carboxylate. Hydroxyproline + NADP+ <=> L-1-Pyrroline-3-hydroxy-5-carboxylate + NADPH + H+ (R03293, EC 1.5.1.2). Catalysed by pyrroline-5-carboxylate reductase: Mkms_0681.
alpha-D-Ribose 1-phosphate <=> D-Ribose 5-phosphate (R01057, EC 5.4.2.2). Catalysed by phosphoglucomutase: Mkms_1775.
UMP <=> UTP. UTP + H2O <=> UMP + Diphosphate (R00662, EC 3.6.1.9, 3.6.1.-). Catalysed by nucleoside triphosphate diphosphatase: Mkms_4330; nucleoside triphosphate pyrophosphatase: Mkms_1309.
UMP <=> Uridine. UMP + H2O <=> Uridine + Orthophosphate (R00963, EC 3.1.3.5). Catalysed by 5'-nucleotidase: Mkms_2021.
UMP <=> Uracil. UMP + Diphosphate <=> Uracil + 5-Phospho-alpha-D-ribose 1-diphosphate (R00966, EC 2.4.2.9). Catalysed by uracil phosphoribosyltransferase: Mkms_1257, Mkms_5281; pyrimidine operon attenuation protein / uracil phosphoribosyltransferase: Mkms_2409.
Thiamin diphosphate <=> Thiamin monophosphate. Thiamin diphosphate + H2O <=> Thiamin monophosphate + Orthophosphate (R00615, EC 3.6.1.-). Catalysed by ribosome biogenesis GTPase / thiamine phosphate phosphatase: Mkms_1379.
Thiamin diphosphate <=> Thiamin triphosphate. Thiamin diphosphate + ADP <=> Thiamin triphosphate + AMP (R11319, EC 2.7.4.3). Catalysed by adenylate kinase: Mkms_1063.
Inositol 1-phosphate <=> myo-Inositol. Inositol 1-phosphate + H2O <=> myo-Inositol + Orthophosphate (R01185, EC 3.1.3.25). Catalysed by myo-inositol-1(or 4)-monophosphatase: Mkms_2233, Mkms_2469, Mkms_3117.
1-Phosphatidyl-D-myo-inositol <=> Phosphatidyl-myo-inositol monomannoside. GDP-D-mannose + 1-Phosphatidyl-D-myo-inositol <=> GDP + Phosphatidyl-myo-inositol monomannoside (R12038, EC 2.4.1.345). Catalysed by phosphatidyl-myo-inositol alpha-mannosyltransferase: Mkms_2293.
Phosphatidyl-myo-inositol monomannoside <=> Triacylated phosphatidyl-myo-inositol monomannoside. Acyl-CoA + Phosphatidyl-myo-inositol monomannoside <=> CoA + Triacylated phosphatidyl-myo-inositol monomannoside (R12039, EC 2.3.1.265). Catalysed by phosphatidylinositol dimannoside acyltransferase: Mkms_2292.
Triacylated phosphatidyl-myo-inositol monomannoside <=> Triacylated phosphatidyl-myo-inositol dimannoside. GDP-D-mannose + Triacylated phosphatidyl-myo-inositol monomannoside <=> GDP + Triacylated phosphatidyl-myo-inositol dimannoside (R12041, EC 2.4.1.346). Catalysed by phosphatidyl-myo-inositol dimannoside synthase: Mkms_3347.
Triacylated phosphatidyl-myo-inositol dimannoside <=> Triacylated phosphatidyl-myo-inositol trimannoside. GDP-D-mannose + Triacylated phosphatidyl-myo-inositol dimannoside <=> GDP + Triacylated phosphatidyl-myo-inositol trimannoside (R11994, EC 2.4.1.-). Catalysed by alpha-1,6-mannosyltransferase: Mkms_2792.
Phosphatidyl-myo-inositol monomannoside <=> Phosphatidyl-myo-inositol dimannoside. GDP-D-mannose + Phosphatidyl-myo-inositol monomannoside <=> GDP + Phosphatidyl-myo-inositol dimannoside (R12040, EC 2.4.1.346). Catalysed by phosphatidyl-myo-inositol dimannoside synthase: Mkms_3347.
Phosphatidyl-myo-inositol dimannoside <=> Triacylated phosphatidyl-myo-inositol dimannoside. Acyl-CoA + Phosphatidyl-myo-inositol dimannoside <=> CoA + Triacylated phosphatidyl-myo-inositol dimannoside (R12042, EC 2.3.1.265). Catalysed by phosphatidylinositol dimannoside acyltransferase: Mkms_2292.
2-Polyprenyl-6-methoxy-1,4-benzoquinone <=> 2-Polyprenyl-3-methyl-6-methoxy-1,4-benzoquinone. 2-Polyprenyl-6-methoxy-1,4-benzoquinone + S-Adenosyl-L-methionine <=> 2-Polyprenyl-3-methyl-6-methoxy-1,4-benzoquinone + S-Adenosyl-L-homocysteine (R08774). Catalysed by demethylmenaquinone methyltransferase / 2-methoxy-6-polyprenyl-1,4-benzoquinol methylase: Mkms_0777.
Links Ubiquinol and Ubiquinone. 2 Ubiquinol + Oxygen + 4 H+ <=> 2 Ubiquinone + 2 H2O + 4 H+ (R11325, EC 7.1.1.7). Catalysed by cytochrome bd ubiquinol oxidase subunit I: Mkms_3095; cytochrome bd ubiquinol oxidase subunit II: Mkms_3096.
meso-2,6-Diaminoheptanedioate <=> UDP-N-acetylmuramoyl-L-alanyl-gamma-D-glutamyl-meso-2,6-diaminopimelate. ATP + UDP-N-acetylmuramoyl-L-alanyl-D-glutamate + meso-2,6-Diaminoheptanedioate <=> ADP + Orthophosphate + UDP-N-acetylmuramoyl-L-alanyl-gamma-D-glutamyl-meso-2,6-diaminopimelate (R02788, EC 6.3.2.13). Catalysed by UDP-N-acetylmuramoyl-L-alanyl-D-glutamate--2,6-diaminopimelate ligase: Mkms_3323.
UDP-N-acetylmuramoyl-L-alanyl-gamma-D-glutamyl-meso-2,6-diaminopimelate <=> UDP-N-acetylmuramoyl-L-alanyl-D-glutamyl-6-carboxy-L-lysyl-D-alanyl-D-alanine. ATP + UDP-N-acetylmuramoyl-L-alanyl-gamma-D-glutamyl-meso-2,6-diaminopimelate + D-Alanyl-D-alanine <=> ADP + Orthophosphate + UDP-N-acetylmuramoyl-L-alanyl-D-glutamyl-6-carboxy-L-lysyl-D-alanyl-D-alanine (R04617, EC 6.3.2.10). Catalysed by UDP-N-acetylmuramoyl-tripeptide--D-alanyl-D-alanine ligase: Mkms_3322, Mkms_4753.
UDP-N-acetylmuramoyl-L-alanyl-D-glutamyl-6-carboxy-L-lysyl-D-alanyl-D-alanine <=> Undecaprenyl-diphospho-N-acetylmuramoyl-L-alanyl-D-glutamyl-meso-2,6-diaminopimeloyl-D-alanyl-D-alanine. UDP-N-acetylmuramoyl-L-alanyl-D-glutamyl-6-carboxy-L-lysyl-D-alanyl-D-alanine + di-trans,poly-cis-Undecaprenyl phosphate <=> UMP + Undecaprenyl-diphospho-N-acetylmuramoyl-L-alanyl-D-glutamyl-meso-2,6-diaminopimeloyl-D-alanyl-D-alanine (R05630, EC 2.7.8.13). Catalysed by phospho-N-acetylmuramoyl-pentapeptide-transferase: Mkms_3321.
Undecaprenyl-diphospho-N-acetylmuramoyl-L-alanyl-D-glutamyl-meso-2,6-diaminopimeloyl-D-alanyl-D-alanine <=> Undecaprenyl-diphospho-N-acetylmuramoyl-(N-acetylglucosamine)-L-alanyl-D-glutamyl-meso-2,6-diaminopimeloyl-D-alanyl-D-alanine. Undecaprenyl-diphospho-N-acetylmuramoyl-L-alanyl-D-glutamyl-meso-2,6-diaminopimeloyl-D-alanyl-D-alanine + UDP-N-acetyl-alpha-D-glucosamine <=> Undecaprenyl-diphospho-N-acetylmuramoyl-(N-acetylglucosamine)-L-alanyl-D-glutamyl-meso-2,6-diaminopimeloyl-D-alanyl-D-alanine + UDP (R05032, EC 2.4.1.227). Catalysed by UDP-N-acetylglucosamine--N-acetylmuramyl-(pentapeptide) pyrophosphoryl-undecaprenol N-acetylglucosamine transferase: Mkms_3318.
UDP-glucose <=> D-Glucose 1-phosphate. UDP-glucose + H2O <=> UMP + D-Glucose 1-phosphate (R00287, EC 3.6.1.9). Catalysed by nucleoside triphosphate diphosphatase: Mkms_4330.
Sucrose <=> D-Glucose + D-Fructose. Sucrose + H2O <=> D-Fructose + D-Glucose (R00801, EC 3.2.1.20). Catalysed by alpha-glucosidase: Mkms_3684.
alpha,alpha-Trehalose <=> D-Glucose. alpha,alpha-Trehalose + H2O <=> 2 D-Glucose (R00010, EC 3.2.1.28). Catalysed by alpha,alpha-trehalase: Mkms_3470; alpha,alpha-trehalase: Mkms_3547.
UDP-glucose <=> alpha,alpha'-Trehalose 6-phosphate. UDP-glucose + alpha-D-Glucose 6-phosphate <=> UDP + alpha,alpha'-Trehalose 6-phosphate (R02737, EC 2.4.1.15). Catalysed by trehalose 6-phosphate synthase: Mkms_4697.
alpha,alpha'-Trehalose 6-phosphate <=> alpha,alpha-Trehalose. alpha,alpha'-Trehalose 6-phosphate + H2O <=> alpha,alpha-Trehalose + Orthophosphate (R02778, EC 3.1.3.12). Catalysed by trehalose 6-phosphate phosphatase: Mkms_4800.
Cellulose <=> Cellodextrin. Cellulose + H2O <=> Cellulose + Cellodextrin (R11307, EC 3.2.1.4). Catalysed by endoglucanase: Mkms_5390.
Cellodextrin <=> Cellobiose (R11308, EC 3.2.1.4). Catalysed by endoglucanase: Mkms_5390.
D-Glucuronolactone <=> D-Glucarate. D-Glucuronolactone + NAD+ + 2 H2O <=> D-Glucarate + NADH + H+ (R02957, EC 1.2.1.3). Catalysed by aldehyde dehydrogenase (NAD+): Mkms_0099, Mkms_0227, Mkms_0317, Mkms_1828, Mkms_2054, Mkms_2587, Mkms_3749, Mkms_4482, Mkms_4666.
L-Xylulose <=> L-Xylulose 1-phosphate. ATP + L-Xylulose <=> ADP + L-Xylulose 1-phosphate (R01902, EC 2.7.1.5). Catalysed by rhamnulokinase: Mkms_4476.
O-Succinyl-L-homoserine <=> 2-Oxobutanoate. O-Succinyl-L-homoserine + H2O <=> 2-Oxobutanoate + Succinate + Ammonia (R00999, EC 2.5.1.48). Catalysed by cystathionine gamma-synthase: Mkms_4221.
O-Succinyl-L-homoserine <=> L-Homocysteine. O-Succinyl-L-homoserine + Hydrogen sulfide <=> L-Homocysteine + Succinate (R01288, EC 2.5.1.48, 2.5.1.-). Catalysed by cystathionine gamma-synthase: Mkms_4221; O-succinylhomoserine sulfhydrylase: Mkms_0538.
Toluate <=> cis-1,2-Dihydroxy-4-methylcyclohexa-3,5-diene-1-carboxylate. Toluate + Oxygen + NADPH + H+ <=> cis-1,2-Dihydroxy-4-methylcyclohexa-3,5-diene-1-carboxylate + NADP+ (R05291, EC 1.14.12.-). Catalysed by benzoate/toluate 1,2-dioxygenase subunit alpha: Mkms_1391; benzoate/toluate 1,2-dioxygenase subunit beta: Mkms_1390; benzoate/toluate 1,2-dioxygenase reductase component: Mkms_1389.
Indole-3-acetaldehyde <=> Indole-3-acetate. Indole-3-acetaldehyde + NAD+ + H2O <=> Indole-3-acetate + NADH + H+ (R02678, EC 1.2.1.3). Catalysed by aldehyde dehydrogenase (NAD+): Mkms_0099, Mkms_0227, Mkms_0317, Mkms_1828, Mkms_2054, Mkms_2587, Mkms_3749, Mkms_4482, Mkms_4666.
(Indol-3-yl)acetamide <=> Indole-3-acetate. (Indol-3-yl)acetamide + H2O <=> Indole-3-acetate + Ammonia (R03096, EC 3.5.1.4). Catalysed by amidase: Mkms_2041, Mkms_2749, Mkms_3514, Mkms_5239, Mkms_5382.
Phenylacetyl-CoA <=> Phenylacetic acid. Phenylacetyl-CoA + H2O <=> Phenylacetic acid + CoA (R09840, EC 3.1.2.-). Catalysed by acyl-CoA thioesterase: Mkms_2652.
3-Oxoadipyl-CoA <=> 3-Oxoadipate. Succinyl-CoA + 3-Oxoadipate <=> Succinate + 3-Oxoadipyl-CoA (R02990, EC 2.8.3.6). Catalysed by 3-oxoadipate CoA-transferase, alpha subunit: Mkms_1730, Mkms_1746; 3-oxoadipate CoA-transferase, beta subunit: Mkms_1731, Mkms_1747.
3-Hydroxyanthranilate <=> Cinnavalininate. 2 3-Hydroxyanthranilate + 4 Oxygen <=> Cinnavalininate + 2 Superoxide + 2 Hydrogen peroxide + 2 H+ (R02670, EC 1.11.1.21, 1.11.1.6). Catalysed by catalase: Mkms_5148; catalase-peroxidase: Mkms_2727.
Nicotinate D-ribonucleotide <=> Nicotinate. Nicotinate D-ribonucleotide + Diphosphate + ADP + Orthophosphate <=> Nicotinate + 5-Phospho-alpha-D-ribose 1-diphosphate + ATP + H2O + H+ (R01724, EC 6.3.4.21). Catalysed by nicotinate phosphoribosyltransferase: Mkms_3928.
Nicotinate <=> Nicotinamide. Nicotinamide + H2O <=> Nicotinate + Ammonia (R01268, EC 3.5.1.19). Catalysed by nicotinamidase/pyrazinamidase: Mkms_5203.
Nicotinate D-ribonucleotide <=> Deamino-NAD+. Deamino-NAD+ + H2O <=> AMP + Nicotinate D-ribonucleotide (R03004, EC 3.6.1.22, 3.6.1.9). Catalysed by NAD+ diphosphatase: Mkms_1425; nucleoside triphosphate diphosphatase: Mkms_4330.
Nicotinate D-ribonucleotide <=> Nicotinate D-ribonucleoside. Nicotinate D-ribonucleotide + H2O <=> Nicotinate D-ribonucleoside + Orthophosphate (R03346, EC 3.1.3.5). Catalysed by 5'-nucleotidase: Mkms_2021.
